One subsystem of KBase model GCF_000090965.1, a genome-scale metabolic model of Buchnera aphidicola BCc: 11 reactions and 1 gene.
The model file names no subsystems; reactions are grouped by the subsystem or pathway that their identifiers have in BiGG, VMH, KEGG or MetaCyc, so a group may be only a fragment of its pathway.

reaction | equation | compartment | EC | gene rule | PMID
L-Tyrosine:2-oxoglutarate aminotransferase | 2-Oxoglutarate + L-Tyrosine <=> L-Glutamate + p-hydroxyphenylpyruvate | cytosol | 2.6.1.1, 2.6.1.5, 2.6.1.57 | BCC_RS00375 | -
(1R,6R)-6-hydroxy-2-succinylcyclohexa-2,4-diene-1-carboxylate hydrolyase (2-succinylbenzoate-forming) | SHCHC => H2O + Succinylbenzoate | cytosol | 4.2.1.113 | - | -
O-Succinylbenzoate:CoA ligase (AMP-forming) | ATP + CoA + Succinylbenzoate => PPi + AMP + H+ + Succinylbenzoyl-CoA | cytosol | 6.2.1.26 | - | -
O-Succinylbenzoyl-CoA 1,4-dihydroxy-2-naphthoate-lyase | Succinylbenzoyl-CoA => CoA + 1-4-Dihydroxy-2-naphthoate | cytosol | 4.1.3.36 | - | -
all-trans-octaprenyl-diphosphate:4-hydroxybenzoate 3-octaprenyltransferase | 4-Hydroxybenzoate + Farnesylfarnesylgeraniol => PPi + H+ + 3-Octaprenyl-4-hydroxybenzoate | cytosol | 2.5.1.-, 2.5.1.39 | - | -
3-octaprenyl-4-hydroxybenzoate carboxy-lyase | H+ + 3-Octaprenyl-4-hydroxybenzoate => CO2 + 2-Octaprenylphenol | cytosol | 4.1.1.- | - | -
S-adenosyl-L-methionine:3-(all-trans-octaprenyl)benzene-1,2-diol 2-O-methyltransferase | S-Adenosyl-L-methionine + 2-Octaprenyl-6-hydroxyphenol => S-Adenosyl-homocysteine + H+ + 2-Octaprenyl-6-methoxyphenol | cytosol | 2.1.1.222 | - | -
Chorismate hydroxymutase | Chorismate => Isochorismate | cytosol | 5.4.4.2, 5.4.99.6 | - | -
rxn03397_c0 | S-Adenosyl-L-methionine + 2-Octaprenyl-6-methoxy-1,4-benzoquinone => S-Adenosyl-homocysteine + H+ + 2-Octaprenyl-3-methyl-6-methoxy-1,4-benzoquinone | cytosol | 2.1.1.201 | - | -
2-Octaprenyl-3-methyl-6-methoxy-1,4-benzoquinone ,NADPH2:oxygen oxidoreductase | NADPH + O2 + H+ + 2-Octaprenyl-3-methyl-6-methoxy-1,4-benzoquinone => H2O + NADP + 2-Octaprenyl-3-methyl-5-hydroxy-6-methoxy-1,4-benzoquinone | cytosol | 1.14.13.- | - | -
3-demethylubiquinone-9 3-o-methyltransferase | S-Adenosyl-L-methionine + 2-Octaprenyl-3-methyl-5-hydroxy-6-methoxy-1,4-benzoquinone => S-Adenosyl-homocysteine + H+ + Ubiquinone-8 | cytosol | 2.1.1.64 | - | -

Subsystem: Ubiquinone and other terpenoid-quinone biosynthesis